Pathway: Phenylalanine, tyrosine and tryptophan biosynthesis - Chlamydia trachomatis D/UW-3/CX
KEGG pathway ctr00400
Organism: Chlamydia trachomatis D/UW-3/CX (Prokaryotes > Bacteria > Chlamydiota > Chlamydia)
Projected from a reference pathway through KEGG orthologs, so not all of it need apply to this organism.
Class: Metabolism > Amino acid metabolism

Shikimate pathway, phosphoenolpyruvate + erythrose-4P => chorismate (module M00022, complete in this genome)
(1) Phosphoenolpyruvate + D-Erythrose 4-phosphate => 2-Dehydro-3-deoxy-D-arabino-heptonate 7-phosphate. Phosphoenolpyruvate + D-Erythrose 4-phosphate + H2O <=> 2-Dehydro-3-deoxy-D-arabino-heptonate 7-phosphate + Orthophosphate (R01826, EC 2.5.1.54). Catalysed by 3-deoxy-7-phosphoheptulonate synthase: aroG (CT_382).
(2) 2-Dehydro-3-deoxy-D-arabino-heptonate 7-phosphate => 3-Dehydroquinate. 2-Dehydro-3-deoxy-D-arabino-heptonate 7-phosphate <=> 3-Dehydroquinate + Orthophosphate (R03083, EC 4.2.3.4). Catalysed by 3-dehydroquinate synthase: aroB (CT_369).
(3) 3-Dehydroquinate <=> 3-Dehydroshikimate. 3-Dehydroquinate <=> 3-Dehydroshikimate + H2O (R03084, EC 4.2.1.10). Catalysed by 3-dehydroquinate dehydratase / shikimate dehydrogenase: aroE (CT_370).
(4) 3-Dehydroshikimate <=> Shikimate. Shikimate + NADP+ <=> 3-Dehydroshikimate + NADPH + H+ (R02413, EC 1.1.1.25). Catalysed by 3-dehydroquinate dehydratase / shikimate dehydrogenase: aroE.
(5) Shikimate => Shikimate 3-phosphate. ATP + Shikimate <=> ADP + Shikimate 3-phosphate (R02412, EC 2.7.1.71). Catalysed by shikimate kinase: aroL (CT_367).
(6) Shikimate 3-phosphate <=> 5-O-(1-Carboxyvinyl)-3-phosphoshikimate. Phosphoenolpyruvate + Shikimate 3-phosphate <=> Orthophosphate + 5-O-(1-Carboxyvinyl)-3-phosphoshikimate (R03460, EC 2.5.1.19). Catalysed by 3-phosphoshikimate 1-carboxyvinyltransferase: aroA (CT_366).
(7) 5-O-(1-Carboxyvinyl)-3-phosphoshikimate => Chorismate. 5-O-(1-Carboxyvinyl)-3-phosphoshikimate <=> Chorismate + Orthophosphate (R01714, EC 4.2.3.5). Catalysed by chorismate synthase: aroC (CT_368).

Further reactions
* Indoleglycerol phosphate <=> L-Tryptophan. L-Serine + Indoleglycerol phosphate <=> L-Tryptophan + D-Glyceraldehyde 3-phosphate + H2O (R02722, EC 4.2.1.20). Catalysed by tryptophan synthase alpha chain: trpA (CT_171); tryptophan synthase beta chain: trpB (CT_170).
* Phenylpyruvate <=> L-Phenylalanine. L-Phenylalanine + 2-Oxoglutarate <=> Phenylpyruvate + L-Glutamate (R00694, EC 2.6.1.1). Catalysed by aspartate aminotransferase: tyrB (CT_637).
* 3-(4-Hydroxyphenyl)pyruvate <=> L-Tyrosine. L-Tyrosine + 2-Oxoglutarate <=> 3-(4-Hydroxyphenyl)pyruvate + L-Glutamate (R00734, EC 2.6.1.1). Catalysed by aspartate aminotransferase: tyrB.
* Indoleglycerol phosphate <=> Indole. Indoleglycerol phosphate <=> Indole + D-Glyceraldehyde 3-phosphate (R02340, EC 4.2.1.20). Catalysed by tryptophan synthase alpha chain: trpA; tryptophan synthase beta chain: trpB.
* Indole => L-Tryptophan. L-Serine + Indole <=> L-Tryptophan + H2O (R00674, EC 4.2.1.20). Catalysed by tryptophan synthase alpha chain: trpA; tryptophan synthase beta chain: trpB.

Modules complete in this genome
* Shikimate pathway, phosphoenolpyruvate + erythrose-4P => chorismate (M00022)
